A KEGG organism pathway
Organism: Pseudomonas aeruginosa M18 (Prokaryotes > Bacteria > other Gammaproteobacteria > Pseudomonas)
The steps and any description are KEGG's general ones. This genome's genes are matched to them by orthology.

Reaction sequence 1 (genes listed for only part of it)
Step 1: UDP-N-acetyl-alpha-D-glucosamine => UDP-3-O-(3-hydroxytetradecanoyl)-N-acetylglucosamine. (3R)-3-Hydroxytetradecanoyl-[acyl-carrier protein] + UDP-N-acetyl-alpha-D-glucosamine <=> Acyl-carrier protein + UDP-3-O-(3-hydroxytetradecanoyl)-N-acetylglucosamine (R04567, EC 2.3.1.129). Catalysed by UDP-N-acetylglucosamine acyltransferase: lpxA (PAM18_1302).
Step 2: UDP-3-O-(3-hydroxytetradecanoyl)-N-acetylglucosamine => UDP-3-O-(3-hydroxytetradecanoyl)-D-glucosamine. UDP-3-O-(3-hydroxytetradecanoyl)-N-acetylglucosamine + H2O <=> UDP-3-O-(3-hydroxytetradecanoyl)-D-glucosamine + Acetate (R04587, EC 3.5.1.108). Catalysed by UDP-3-O-[3-hydroxymyristoyl] N-acetylglucosamine deacetylase: lpxC (PAM18_4497).
Step 3: UDP-3-O-(3-hydroxytetradecanoyl)-D-glucosamine => UDP-2,3-bis(3-hydroxytetradecanoyl)glucosamine. UDP-3-O-(3-hydroxytetradecanoyl)-D-glucosamine + (3R)-3-Hydroxytetradecanoyl-[acyl-carrier protein] <=> UDP-2,3-bis(3-hydroxytetradecanoyl)glucosamine + Acyl-carrier protein (R04550, EC 2.3.1.191). Catalysed by UDP-3-O-[3-hydroxymyristoyl] glucosamine N-acyltransferase: lpxD (PAM18_1300).
Step 4: UDP-2,3-bis(3-hydroxytetradecanoyl)glucosamine => Lipid X. UDP-2,3-bis(3-hydroxytetradecanoyl)glucosamine + H2O <=> UMP + Lipid X (R04549, EC 3.6.1.54). Catalysed by UDP-2,3-diacylglucosamine hydrolase: PAM18_3254.
Step 5: UDP-2,3-bis(3-hydroxytetradecanoyl)glucosamine + Lipid X => Lipid A disaccharide. UDP-2,3-bis(3-hydroxytetradecanoyl)glucosamine + Lipid X <=> UDP + Lipid A disaccharide (R04606, EC 2.4.1.182). Catalysed by lipid-A-disaccharide synthase: lpxB (PAM18_1303).
Step 6: Lipid A disaccharide => 2,3,2'3'-Tetrakis(3-hydroxytetradecanoyl)-D-glucosaminyl-1,6-beta-D-glucosamine 1,4'-bisphosphate. ATP + Lipid A disaccharide <=> ADP + 2,3,2'3'-Tetrakis(3-hydroxytetradecanoyl)-D-glucosaminyl-1,6-beta-D-glucosamine 1,4'-bisphosphate (R04657, EC 2.7.1.130). Catalysed by tetraacyldisaccharide 4'-kinase: lpxK (PAM18_1980).
Step 7: 2,3,2'3'-Tetrakis(3-hydroxytetradecanoyl)-D-glucosaminyl-1,6-beta-D-glucosamine 1,4'-bisphosphate => 3-Deoxy-D-manno-octulosonyl-lipid IV(A). 2,3,2'3'-Tetrakis(3-hydroxytetradecanoyl)-D-glucosaminyl-1,6-beta-D-glucosamine 1,4'-bisphosphate + CMP-3-deoxy-D-manno-octulosonate <=> 3-Deoxy-D-manno-octulosonyl-lipid IV(A) + CMP (R04658, EC 2.4.99.12). Catalysed by 3-deoxy-D-manno-octulosonic-acid transferase: waaA (PAM18_5101).
Step 8: 3-Deoxy-D-manno-octulosonyl-lipid IV(A) => KDO2-lipid IVA. 3-Deoxy-D-manno-octulosonyl-lipid IV(A) + CMP-3-deoxy-D-manno-octulosonate <=> KDO2-lipid IVA + CMP (R05074, EC 2.4.99.13). Catalysed by 3-deoxy-D-manno-octulosonic-acid transferase: waaA.
Step 9: KDO2-lipid IVA => Lauroyl-KDO2-lipid IV(A). Reaction R05146. No gene is listed for this step.
Step 10: Lauroyl-KDO2-lipid IV(A) => KDO2-lipid A. Reaction R05075. No gene is listed for this step.

Further reactions
1-Dephospho-KDO2-lipid A => 1-PEtN-KDO2-lipid A. Phosphatidylethanolamine + 1-Dephospho-KDO2-lipid A <=> Diacylglycerol + 1-PEtN-KDO2-lipid A (R12202, EC 2.7.8.43). Catalysed by lipid A ethanolaminephosphotransferase: PAM18_1655, PAM18_3073.
Undecaprenyl phosphate alpha-L-Ara4N + 2,3,2'3'-Tetrakis(3-hydroxytetradecanoyl)-D-glucosaminyl-1,6-beta-D-glucosamine 1,4'-bisphosphate => Lipid IIA. Undecaprenyl phosphate alpha-L-Ara4N + 2,3,2'3'-Tetrakis(3-hydroxytetradecanoyl)-D-glucosaminyl-1,6-beta-D-glucosamine 1,4'-bisphosphate <=> Lipid IIA + di-trans,poly-cis-Undecaprenyl phosphate (R09773, EC 2.4.2.43). Catalysed by 4-amino-4-deoxy-L-arabinose transferase: arnT (PAM18_1430).
Lipid IVB => Deacyl-lipid IVB. Lipid IVB + H2O <=> Deacyl-lipid IVB + (R)-3-Hydroxymyristic acid (R12198, EC 3.1.1.-). Catalysed by lipid A 3-O-deacylase: pagL (PAM18_4758).
Undecaprenyl phosphate alpha-L-Ara4N + Lipid IVB => Lipid IIB. Undecaprenyl phosphate alpha-L-Ara4N + Lipid IVB <=> Lipid IIB + di-trans,poly-cis-Undecaprenyl phosphate (R12207, EC 2.4.2.43). Catalysed by 4-amino-4-deoxy-L-arabinose transferase: arnT.
2,3,2'3'-Tetrakis(3-hydroxytetradecanoyl)-D-glucosaminyl-1,6-beta-D-glucosamine 1,4'-bisphosphate => Deacyl-lipid IVA. 2,3,2'3'-Tetrakis(3-hydroxytetradecanoyl)-D-glucosaminyl-1,6-beta-D-glucosamine 1,4'-bisphosphate + H2O <=> Deacyl-lipid IVA + (R)-3-Hydroxymyristic acid (R12199, EC 3.1.1.-). Catalysed by lipid A 3-O-deacylase: pagL.
Undecaprenyl phosphate alpha-L-Ara4N + KDO2-lipid A => alpha-Kdo-(2->4)-alpha-Kdo-(2->6)-[4-P-L-Ara4N]-lipid A. KDO2-lipid A + Undecaprenyl phosphate alpha-L-Ara4N <=> alpha-Kdo-(2->4)-alpha-Kdo-(2->6)-[4-P-L-Ara4N]-lipid A + di-trans,poly-cis-Undecaprenyl phosphate (R09781, EC 2.4.2.43). Catalysed by 4-amino-4-deoxy-L-arabinose transferase: arnT.
KDO2-lipid A => KDO2-lipid A 1-(2-aminoethyl diphosphate). Phosphatidylethanolamine + KDO2-lipid A <=> Diacylglycerol + KDO2-lipid A 1-(2-aminoethyl diphosphate) (R11555, EC 2.7.8.43). Catalysed by lipid A ethanolaminephosphotransferase: PAM18_1655, PAM18_3073.
KDO2-lipid A 1-(2-aminoethyl diphosphate) => KDO2-lipid A 1,4'-bis(2-aminoethyl diphosphate). Phosphatidylethanolamine + KDO2-lipid A 1-(2-aminoethyl diphosphate) <=> Diacylglycerol + KDO2-lipid A 1,4'-bis(2-aminoethyl diphosphate) (R11557, EC 2.7.8.43). Catalysed by lipid A ethanolaminephosphotransferase: PAM18_1655, PAM18_3073.
KDO2-lipid A => (S)-2-Hydroxymyristate-modified lipid A. KDO2-lipid A + 2-Oxoglutarate + Oxygen <=> (S)-2-Hydroxymyristate-modified lipid A + Succinate + CO2 (R12210, EC 1.14.11.-). Catalysed by beta-hydroxylase: lpxO2 (PAM18_4103), lpxO1 (PAM18_4603).
3-Deoxy-D-manno-octulosonyl-lipid IV(A) + CMP-3-deoxy-D-manno-octulosonate <=> Di[3-deoxy-D-manno-octulosonyl]-lipid IV(A) + CMP (R06285, EC 2.4.99.13). Catalysed by 3-deoxy-D-manno-octulosonic-acid transferase: waaA.

Other genes on the map
PAM18_0011: lipid
PAM18_1729: lipid
waaC (PAM18_5125): heptosyltransferase I [K02841; EC 2.4.99.23]
waaF (PAM18_5126): heptosyltransferase II [K02843; EC 2.4.99.24]
waaP (PAM18_5123): lipopolysaccharide kinase WaaP [K02848; EC 2.7.1.235]
PAM18_4608: hypothetical protein [K19353; EC 2.7.8.-]
waaG (PAM18_5124): UDP-glucose:(heptosyl) LPS alpha 1,3-glucosyltransferase WaaG [K02844; EC 2.4.1.-]
waaL (PAM18_5113): O-antigen ligase, WaaL [K02847; EC 2.4.99.26]

The pathway described above: Lipopolysaccharide biosynthesis - Pseudomonas aeruginosa M18
KEGG pathway paf00540
Class: Metabolism > Glycan biosynthesis and metabolism
